One subsystem of AGORA2 Escherichia coli EC1849, a genome-scale metabolic model of Escherichia coli EC1849, version 2.01: 14 reactions and 19 genes.

- L-alanine <-> D-alanine in the cytosol. Alanine Racemase (EC 5.1.1.1), encoded by 1005544.3.1599.peg or 1005544.3.4952.peg. Rhea 20252; KEGG R00401; MetaNetX MNXR95693.
- 2 D-alanine + ATP -> ADP + D-Alanyl-D-alanine + H+ + phosphate in the cytosol. D-alanine--D-alanine ligase (EC 6.3.2.4), no gene assigned. MetaNetX MNXR614.
- D-alanine + FAD + H2O -> FADH2 + Ammonium + Pyruvate in the cytosol. D-Amino acid dehydrogenase (EC 1.4.99.1), encoded by BD85_RS17525 or WP_001266908.1. MetaNetX MNXR82105.
- N-acetyl-L-aspartate(2-) + H2O -> Acetate + L-aspartate in the cytosol. N-Acetyl-L-Aspartate Amidohydrolase (EC 3.5.1.15), encoded by BD85_RS14540. MetaNetX MNXR101806.
- L-aspartate + ATP + L-citrulline -> AMP + N(omega)-(L-Arginino)succinate + H+ + Diphosphate in the cytosol. Argininosuccinate Synthase (EC 6.3.4.5), encoded by 1005544.3.3930_23.peg. Rhea 10935; KEGG R01954; MetaNetX MNXR95949.
- N(omega)-(L-Arginino)succinate <-> L-arginine + Fumarate in the cytosol. Argininosuccinate Lyase (EC 4.3.2.1), encoded by 1005544.3.1524_25.peg or 1005544.3.4844_26.peg. Rhea 24023; KEGG R01086; MetaNetX MNXR95948.
- L-aspartate + ATP + L-glutamine + H2O -> AMP + L-asparagine + L-glutamate + H+ + Diphosphate in the cytosol. Asparagine Synthase (Glutamine-Hydrolysing) (EC 6.3.5.4), encoded by 1005544.3.714_11.peg. Rhea 12231; KEGG R00578; MetaNetX MNXR96059.
- L-aspartate + ATP + Ammonium <-> ADP + L-asparagine + H+ + phosphate in the cytosol. L Aspartate ammonia ligase ADP forming, encoded by BD85_RS07590. MetaNetX MNXR93660.
- L-asparagine + H+ + Hydroxylamine <-> L-Aspartylhydroxamate + Ammonium in the cytosol. L-Asparagine:hydroxylamine gamma-aspartyltransferase, encoded by WP_000785835.1.
- L-asparagine + H2O -> L-aspartate + Ammonium in the cytosol. L-Asparagine Amidohydrolase / Cyanoamino Acid Metabolism / Nitrogen Metabolism Ec:3.5.1.1 Ec:3.5.1.38, encoded by 1005544.3.2199_16.peg or 1005544.3.3705_15.peg. MetaNetX MNXR81754.
- L-aspartate + ATP + Ammonium -> AMP + L-asparagine + H+ + Diphosphate in the cytosol. asparagine synthetase (EC 6.3.1.1), encoded by 1005544.3.4628.peg. MetaNetX MNXR81756.
- L-aspartate -> Fumarate + Ammonium in the cytosol. L-aspartase (EC 4.3.1.1), encoded by BD85_RS01555 or WP_000069437.1. Rhea 16604; KEGG R00490; MetaNetX MNXR96099.
- 2-Oxoglutarate + L-aspartate <-> L-glutamate + Oxaloacetate in the cytosol. Aspartate Transaminase (EC 2.6.1.1), encoded by 1005544.3.1034.peg. Rhea 21827; KEGG R00355; MetaNetX MNXR96079.
- threo-3-Hydroxy-L-aspartate <-> Ammonium + Oxaloacetate in the cytosol. threo-3-hydroxy-L-aspartate ammonia-lyase, encoded by BD85_RS21330 or WP_000695037.1.

Genes: 1005544.3.1599.peg, 1005544.3.4952.peg, 1005544.3.1524_25.peg, 1005544.3.4844_26.peg, 1005544.3.3930_23.peg, 1005544.3.714_11.peg, 1005544.3.4628.peg, BD85_RS07590, BD85_RS01555, WP_000069437.1, 1005544.3.1034.peg, BD85_RS17525, WP_001266908.1, WP_000785835.1, BD85_RS14540, BD85_RS21330, WP_000695037.1, 1005544.3.2199_16.peg, 1005544.3.3705_15.peg

Subsystem: Alanine and aspartate metabolism